# Two-component system - Dokdonia sp. MED134
KEGG pathway dok02020
Organism: Dokdonia sp. MED134 (Prokaryotes > Bacteria > Bacteroidota > Dokdonia)
The steps and any description are KEGG's general ones. This genome's genes are matched to them by orthology.
Class: Environmental Information Processing > Signal transduction

[Interactions and regulation (reference wiring, genes placed by orthology)]
  Key: -> activation, -| inhibition, => induced expression, =| repressed expression, --- binding, -+- dissociation, ..> indirect effect, -/- lost interaction, ... state change.
  Orthophosphate is linked to MED134_02150 [phoR]/MED134_10930 [phoR] (relation type not given)
  MED134_02150 [phoR]/MED134_10930 [phoR] -> MED134_10925 [phoB1] (phosphorylation)
  MED134_10925 [phoB1] => MED134_12116 [ALP]; phoD

[Genes]
  MED134_02150: two-component system sensor histidine kinase [K07636; EC 2.7.13.3]
  MED134_10930: two-component system sensor histidine kinase [K07636; EC 2.7.13.3]
  MED134_10925: two-component system response regulator [K07658]
  MED134_12116: alkaline phosphatase [K01077; EC 3.1.3.1]
  phoD (MED134_01530): phosphodiesterase/alkaline phosphatase D [K01113; EC 3.1.3.1]
  MED134_03319: trypsin-like serine protease [K04771; EC 3.4.21.107]
  MED134_06669: efflux transporter, RND family, MFP subunit [K07798]
  MED134_06644: putative copper/silver resistance-related permease [K07787]
  MED134_14311: cytochrome oxidase assembly protein [K02259; EC 1.17.99.9]
  dnaA (MED134_13946): chromosomal replication initiator protein DnaA [K02313]
  vanX (MED134_03814): D-ala-D-ala dipeptidase [K08641; EC 3.4.13.22]
  MED134_10131: two-component system sensor histidine kinase [K13532; EC 2.7.13.3]
  glnA (MED134_03484): glutamate-ammonia ligase [K01915; EC 6.3.1.2]
  MED134_03489: glutamate-ammonia ligase [K01915; EC 6.3.1.2]
  phbA (MED134_05379): acetyl-CoA C-acetyltransferase [K00626; EC 2.3.1.9]
  rpoN (MED134_01360): RNA polymerase sigma-54 factor [K03092]
  MED134_02435: two-component system sensor histidine kinase [K13924; EC 2.1.1.80, 3.1.1.61]
  MED134_02440: two-component system sensor histidine kinase [K11354; EC 2.7.13.3]
  MED134_06519: transcriptional regulator, CAP family [K10914]
  glsA (MED134_00430): glutaminase A [K01425; EC 3.5.1.2]
  ccoN (MED134_02720): cytochrome cbb3 oxidase subunit I/III [K15862; EC 7.1.1.9]
  MED134_02725: hypothetical protein [K00407]
  ccoP (MED134_02730): cytochrome c oxidase, cbb3-type, subunit III [K00406]
  tolC (MED134_01240): outer membrane efflux protein [K12340]
  MED134_07456: outer membrane efflux protein [K12340]
  MED134_11576: outer membrane efflux protein [K12340]
  MED134_05929: polysaccharide biosynthesis/export protein [K01991]
  wza (MED134_13546): polysaccharide export outer membrane protein [K01991]
  MED134_13921: low molecular weight phosphotyrosine protein phosphatase [K25307; EC 3.1.3.48]
  MED134_05924: capsular exopolysaccharide family protein [K16692; EC 2.7.10.3]
  MED134_13551: exopolysaccharide transport protein family [K16692; EC 2.7.10.3]
  wecB (MED134_05994): UDP-N-acetylglucosamine 2-epimerase [K01791; EC 5.1.3.14]
  MED134_05989: nucleotide sugar dehydrogenase [K02472; EC 1.1.1.336]
  MED134_00965: cellulase (glycosyl hydrolase family 5) [K01179; EC 3.2.1.4]
